AGORA2 Escherichia coli O7 K1 str CE10: Pyrimidine synthesis
Organism: Escherichia coli O7 K1 str CE10
23 reactions and 17 genes.

1. Carbamoyl-Phosphate Synthase (Glutamine-Hydrolysing) (CBPS), EC 6.3.5.5
   2 ATP + L-glutamine + H2O + Bicarbonate -> 2 ADP + Carbamoyl phosphate + L-glutamate + 2 H+ + phosphate  (cytosol)
   Genes: 1072459.4.33_4.peg or 1072459.4.34_1.peg

2. aspartate carbamoyltransferase (ASPCT), EC 2.1.3.2
   L-aspartate + Carbamoyl phosphate -> N-Carbamoyl-L-aspartate + H+ + phosphate  (cytosol)
   Genes: 1072459.4.5027_5.peg

3. Dihydroorotase (DHORTS), EC 3.5.2.3
   (S)-dihydroorotate + H2O <-> N-Carbamoyl-L-aspartate + H+  (cytosol)
   Genes: 1072459.4.1155_6.peg

4. CTP Synthase (Glutamine) (CTPS2), EC 6.3.4.2
   ATP + L-glutamine + H2O + UTP -> ADP + CTP + L-glutamate + 2 H+ + phosphate  (cytosol)
   Genes: 1072459.4.3244_19.peg

5. dihydoorotic acid dehydrogenase (quinone8) (DHORD2), EC 1.3.5.2
   (S)-dihydroorotate + Ubiquinone-8 -> Orotate + Ubiquinol-8  (cytosol)
   Genes: 1072459.4.989_7.peg

6. Orotidine-5-phosphate pyrophosphate phosphoribosyltransferase (OROTPT), EC 2.4.2.10
   Orotate + 5-Phospho-alpha-D-ribose 1-diphosphate -> Orotidine 5-phosphate + Diphosphate  (cytosol)
   Genes: 1072459.4.4257_13.peg

7. Orotidine-5-Phosphate Decarboxylase (OMPDC), EC 4.1.1.23
   H+ + Orotidine 5-phosphate -> CO2 + UMP  (cytosol)
   Genes: 1072459.4.1542_14.peg

8. dihydroorotic acid (menaquinone-8) (DHORD5), EC 1.3.5.2
   (S)-dihydroorotate + Menaquinone 8 -> Menaquinol 8 + Orotate  (cytosol)
   Genes: 1072459.4.989_7.peg

9. Uridine Kinase (ATP:Uridine) (URIK1), EC 2.7.1.213, 2.7.1.48
   ATP + Uridine -> ADP + H+ + UMP  (cytosol)
   Genes: CE10_RS12410

10. cytidine kinase (dCTP:Cytidine) (URIK10), EC 2.7.1.48
   Cytidine + dCTP -> CMP + dCDP + H+  (cytosol)
   Genes: CE10_RS12410

11. cytidine kinase (dUTP:Cytidine) (URIK11), EC 2.7.1.48
   Cytidine + dUTP -> CMP + dUDP + H+  (cytosol)
   Genes: CE10_RS12410

12. cytidine kinase (dATP:Cytidine) (URIK12), EC 2.7.1.48
   Cytidine + dATP -> CMP + dADP + H+  (cytosol)
   Genes: CE10_RS12410

13. cytidine kinase (dGTP:Cytidine) (URIK13), EC 2.7.1.48
   Cytidine + dGTP -> CMP + dGDP + H+  (cytosol)
   Genes: CE10_RS12410

14. cytidine kinase (dTTP:Cytidine) (URIK14), EC 2.7.1.48
   Cytidine + dTTP -> CMP + dTDP + H+  (cytosol)
   Genes: CE10_RS12410

15. uridine kinase (GTP:Uridine) (URIK2), EC 2.7.1.48
   GTP + Uridine -> GDP + H+ + UMP  (cytosol)
   Genes: CE10_RS12410

16. uridine kinase (ITP:Uridine) (URIK3), EC 2.7.1.48
   ITP(3-) + Uridine -> H+ + IDP(3-) + UMP  (cytosol)
   Genes: CE10_RS12410

17. uridine kinase (UTP:Uridine) (URIK4), EC 2.7.1.48
   Uridine + UTP -> H+ + UDP + UMP  (cytosol)
   Genes: CE10_RS12410

18. uridine kinase (dCTP:Uridine) (URIK5), EC 2.7.1.48
   dCTP + Uridine -> dCDP + H+ + UMP  (cytosol)
   Genes: CE10_RS12410

19. uridine kinase (dUTP:Uridine) (URIK6), EC 2.7.1.48
   dUTP + Uridine -> dUDP + H+ + UMP  (cytosol)
   Genes: CE10_RS12410

20. uridine kinase (dATP:Uridine) (URIK7), EC 2.7.1.48
   dATP + Uridine -> dADP + H+ + UMP  (cytosol)
   Genes: CE10_RS12410

21. uridine kinase (dGTP:Uridine) (URIK8), EC 2.7.1.48
   dGTP + Uridine -> dGDP + H+ + UMP  (cytosol)
   Genes: CE10_RS12410

22. uridine kinase (dTTP:Uridine) (URIK9), EC 2.7.1.48
   dTTP + Uridine -> dTDP + H+ + UMP  (cytosol)
   Genes: CE10_RS12410

23. yUMP synthetase (YUMPS), EC 4.2.1.70
   alpha-D-Ribose 5-phosphate + uracil <-> H2O + Pseudouridine 5-phosphate  (cytosol)
   Genes: (CE10_RS19140 and CE10_RS14055) or (CE10_RS06075 and CE10_RS06435 and CE10_RS13315 and CE10_RS00330 and CE10_RS15725 and CE10_RS07865)

Genes: 1072459.4.5027_5.peg, 1072459.4.33_4.peg, 1072459.4.34_1.peg, 1072459.4.3244_19.peg, 1072459.4.989_7.peg, 1072459.4.1155_6.peg, 1072459.4.1542_14.peg, 1072459.4.4257_13.peg, CE10_RS12410, CE10_RS19140, CE10_RS14055, CE10_RS06075, CE10_RS06435, CE10_RS13315, CE10_RS00330, CE10_RS15725, CE10_RS07865